One subsystem of AGORA2 Salmonella enterica subsp enterica serovar Javiana str GA MM04042433, a genome-scale metabolic model of Salmonella enterica subsp enterica serovar Javiana str GA MM04042433, version 2.01: 4 reactions and 2 genes.

1. Coniferyl aldehyde:NADP oxidoreductase
   Coniferaldehyde + H2O + NADP+ <=> Ferulate + 2 H+ + NADPH  (cytosol)
   Genes: SEEJ0720_RS40305 or WP_000173208.1

2. Coniferyl aldehyde:NAD oxidoreductase
   Coniferaldehyde + H2O + NAD+ <=> Ferulate + 2 H+ + NADH  (cytosol)
   Genes: SEEJ0720_RS40305 or WP_000173208.1

3. sinapoyl aldehyde:NADP oxidoreductase
   H2O + NADP+ + Sinapaldehyde <=> 2 H+ + NADPH + Sinapate  (cytosol)
   Genes: WP_000173208.1 or SEEJ0720_RS40305

4. sinapoyl aldehyde:NAD oxidoreductase
   H2O + NAD+ + Sinapaldehyde <=> 2 H+ + NADH + Sinapate  (cytosol)
   Genes: SEEJ0720_RS40305 or WP_000173208.1

Genes: SEEJ0720_RS40305, WP_000173208.1

Subsystem: Phenylpropanoid biosynthesis